Cardiolipin Biosynthesis CL(8:0/11:0/11:0/21:0) (SMP0667483)

Organism: Rattus norvegicus
Category: Metabolite Pathway / Metabolic
Propagated by homology from SMP0226596

Description:
Cardiolipin (CL) is an important component of the inner mitochondrial membrane where it constitutes about 20% of the total lipid composition. It is essential for the optimal function of numerous enzymes that are involved in mitochondrial energy metabolism (Wikipedia). Cardiolipin biosynthesis occurs mainly in the mitochondria, but there also exists an alternative synthesis route for CDP-diacylglycerol that takes place in the endoplasmic reticulum. This second route may supplement this pathway. All membrane-localized enzymes are coloured dark green in the image. First, dihydroxyacetone phosphate (or glycerone phosphate) from glycolysis is used by the cytosolic enzyme glycerol-3-phosphate dehydrogenase [NAD(+)] to synthesize sn-glycerol 3-phosphate. Second, the mitochondrial outer membrane enzyme glycerol-3-phosphate acyltransferase esterifies an acyl-group to the sn-1 position of sn-glycerol 3-phosphate to form 1-acyl-sn-glycerol 3-phosphate (lysophosphatidic acid or LPA). Third, the enzyme 1-acyl-sn-glycerol-3-phosphate acyltransferase converts LPA into phosphatidic acid (PA or 1,2-diacyl-sn-glycerol 3-phosphate) by esterifying an acyl-group to the sn-2 position of the glycerol backbone. PA is then transferred to the inner mitochondrial membrane to continue cardiolipin synthesis. Fourth, magnesium-dependent phosphatidate cytidylyltransferase catalyzes the conversion of PA into CDP-diacylglycerol. Fifth, CDP-diacylglycerol--glycerol-3-phosphate 3-phosphatidyltransferase synthesizes phosphatidylglycerophosphate (PGP). Sixth, phosphatidylglycerophosphatase and protein-tyrosine phosphatase dephosphorylates PGP to form phosphatidylglycerol (PG). Last, cardiolipin synthase catalyzes the synthesis of cardiolipin by transferring a phosphatidyl group from a second CDP-diacylglycerol to PG. It requires a divalent metal cation cofactor.

References:
PMID 15057822, PMID 22673903, PMID 15489334, PMID 15632090